v4.1.2 (JBiaggi/GECKO): Glycerophospholipid metabolism
Organism: Yarrowia lipolytica
75 reactions and 30 genes.

- diglyceride [endoplasmic reticulum membrane] + 44035.2 prot_Q6CCA9 [cytoplasm] + CDP-ethanolamine [endoplasmic reticulum membrane] -> H+ [endoplasmic reticulum membrane] + CMP [endoplasmic reticulum membrane] + phosphatidylethanolamine [endoplasmic reticulum membrane]. choline/ethanolaminephosphotransferase (EC 2.7.8.1), encoded by YALI0C10989g. Reaction included due to bidirectional BLAST with S. cerevisiae gene, collapsed lipid metabolism
- 1.04636 prot_Q6C6U9 [cytoplasm] + S-adenosyl-L-methionine [endoplasmic reticulum membrane] + phosphatidylethanolamine [endoplasmic reticulum membrane] -> phosphatidyl-N-methylethanolamine [endoplasmic reticulum membrane] + H+ [endoplasmic reticulum membrane] + S-adenosyl-L-homocysteine [endoplasmic reticulum membrane]. phosphatidylethanolamine methyltransferase (EC 2.1.1.17), encoded by YALI0E06061g. Reaction included due to bidirectional BLAST with S. cerevisiae gene, collapsed lipid metabolism
- phosphatidyl-N-methylethanolamine [endoplasmic reticulum membrane] + 0.199837 prot_Q6C649 [cytoplasm] + S-adenosyl-L-methionine [endoplasmic reticulum membrane] -> phosphatidyl-N,N-dimethylethanolamine [endoplasmic reticulum membrane] + H+ [endoplasmic reticulum membrane] + S-adenosyl-L-homocysteine [endoplasmic reticulum membrane]. phospholipid methyltransferase (EC 2.1.1.71), encoded by YALI0E12441g. Reaction included due to bidirectional BLAST with S. cerevisiae gene, collapsed lipid metabolism
- phosphatidyl-N,N-dimethylethanolamine [endoplasmic reticulum membrane] + 0.199837 prot_Q6C649 [cytoplasm] + S-adenosyl-L-methionine [endoplasmic reticulum membrane] -> H+ [endoplasmic reticulum membrane] + S-adenosyl-L-homocysteine [endoplasmic reticulum membrane] + phosphatidylcholine [endoplasmic reticulum membrane]. phospholipid methyltransferase (EC 2.1.1.71), encoded by YALI0E12441g. Reaction included due to bidirectional BLAST with S. cerevisiae gene, collapsed lipid metabolism
- 0.0222437 prot_Q6CF18 [cytoplasm] + H2O [endoplasmic reticulum membrane] + phosphatidylcholine [endoplasmic reticulum membrane] -> 1-acylglycerophosphocholine [endoplasmic reticulum membrane] + fatty acid [endoplasmic reticulum membrane] + H+ [endoplasmic reticulum membrane]. PC phospholipase B (EC 3.1.1.5), encoded by YALI0B11044g. PMID 22345606. Reaction included due to bidirectional BLAST with S. cerevisiae gene, collapsed lipid metabolism
- 1-acylglycerophosphocholine [endoplasmic reticulum membrane] + 0.0222437 prot_Q6CF18 [cytoplasm] + H2O [endoplasmic reticulum membrane] -> fatty acid [endoplasmic reticulum membrane] + H+ [endoplasmic reticulum membrane] + sn-glycero-3-phosphocholine [endoplasmic reticulum membrane]. LPC phospholipase B (EC 3.1.1.5), encoded by YALI0B11044g. PMID 22345606. Reaction included due to bidirectional BLAST with S. cerevisiae gene, collapsed lipid metabolism
- 0.0390798 prot_Q6C649 [cytoplasm] + S-adenosyl-L-methionine [endoplasmic reticulum membrane] + phosphatidylethanolamine [endoplasmic reticulum membrane] -> phosphatidyl-N-methylethanolamine [endoplasmic reticulum membrane] + H+ [endoplasmic reticulum membrane] + S-adenosyl-L-homocysteine [endoplasmic reticulum membrane]. phosphatidylethanolamine methyltransferase (EC 2.1.1.17), encoded by YALI0E12441g. Reaction included due to bidirectional BLAST with S. cerevisiae gene, collapsed lipid metabolism
- diglyceride [endoplasmic reticulum membrane] + 44035.2 prot_Q6CCA9 [cytoplasm] + CDP-choline [endoplasmic reticulum membrane] -> H+ [endoplasmic reticulum membrane] + CMP [endoplasmic reticulum membrane] + phosphatidylcholine [endoplasmic reticulum membrane]. cholinephosphotransferase (EC 2.7.8.2), encoded by YALI0C10989g. Reaction included due to bidirectional BLAST with S. cerevisiae gene, collapsed lipid metabolism
- 0.330698 prot_Q6C5L9 + ATP + ethanolamine -> ADP + H+ + O-phosphoethanolamine in the cytoplasm. ethanolamine kinase (EC 2.7.1.32, 2.7.1.82), encoded by YALI0E16907g. PMID 9506987. Reaction included due to orthology with S. cerevisiae gene, added by getModelFromHomology
- 9.78551 prot_Q6CCV0 + CTP + H+ + O-phosphoethanolamine -> CDP-ethanolamine + diphosphate in the cytoplasm. phosphoethanolamine cytidyltransferase (EC 2.7.7.14), encoded by YALI0C06303g. Reaction included due to orthology with S. cerevisiae gene, added by getModelFromHomology
- 0.0309537 prot_Q9UVF4 + dihydroxyacetone phosphate + H+ + NADH -> glycerol 3-phosphate + NAD in the cytoplasm. glycerol-3-phosphate dehydrogenase (NAD) (EC 1.1.1.8), encoded by YALI0B02948g. PMID 8196651. Reaction included due to orthology and bidirectional BLAST with S. cerevisiae gene, added by getModelFromHomology
- acyl-CoA [endoplasmic reticulum membrane] + 243.183 prot_Q6CDI7 [cytoplasm] + dihydroxyacetone phosphate [endoplasmic reticulum membrane] -> acylglycerone phosphate [endoplasmic reticulum membrane] + CoA [endoplasmic reticulum membrane]. glycerol-3-phosphate/dihydroxyacetone phosphate acyltransferase (EC 2.3.1.42), encoded by YALI0C00209g. Reaction included due to bidirectional BLAST with S. cerevisiae gene, collapsed lipid metabolism
- acyl-CoA [lipid particle] + 243.183 prot_Q6CDI7 [cytoplasm] + dihydroxyacetone phosphate [lipid particle] -> acylglycerone phosphate [lipid particle] + CoA [lipid particle]. glycerol-3-phosphate/dihydroxyacetone phosphate acyltransferase (EC 2.3.1.42), encoded by YALI0C00209g. Reaction included due to bidirectional BLAST with S. cerevisiae gene, collapsed lipid metabolism
- acylglycerone phosphate [lipid particle] + 0.800975 prot_standard [cytoplasm] + H+ [lipid particle] + NADPH [lipid particle] -> 1-acyl-sn-glycerol 3-phosphate [lipid particle] + NADP(+) [lipid particle]. acyldihydroxyacetonephosphate reductase, no gene assigned. Reaction curated by previous model reconstruction (iNL895, iYL619_PCP, etc.)
- 1-acyl-sn-glycerol 3-phosphate [lipid particle] + 0.800975 prot_standard [cytoplasm] + NADP(+) [lipid particle] -> acylglycerone phosphate [lipid particle] + H+ [lipid particle] + NADPH [lipid particle]. acyldihydroxyacetonephosphate reductase (reversible), no gene assigned. Reaction curated by previous model reconstruction (iNL895, iYL619_PCP, etc.)
- acyl-CoA [endoplasmic reticulum membrane] + 243.183 prot_Q6CDI7 [cytoplasm] + glycerol 3-phosphate [endoplasmic reticulum membrane] -> 1-acyl-sn-glycerol 3-phosphate [endoplasmic reticulum membrane] + CoA [endoplasmic reticulum membrane]. glycerol-3-phosphate/dihydroxyacetone phosphate acyltransferase (EC 2.3.1.15), encoded by YALI0C00209g. Reaction included due to bidirectional BLAST with S. cerevisiae gene, collapsed lipid metabolism
- 8.71061 prot_Q6C3R1 + H2O + sn-glycero-3-phosphocholine -> choline + glycerol 3-phosphate + H+ in the cytoplasm. glycerophosphodiester phosphodiesterase (glycerophosphocholine) (EC 3.1.4.46), encoded by YALI0E32791g. PMID 16141200. Reaction included due to orthology with S. cerevisiae gene, added by getModelFromHomology
- 7.05359 prot_Q6C5L9 + ATP + choline -> ADP + choline phosphate + H+ in the cytoplasm. choline kinase (EC 2.7.1.32), encoded by YALI0E16907g. PMID 10329685. Reaction included due to orthology with S. cerevisiae gene, added by getModelFromHomology
- 0.352586 prot_Q6C8N4 + choline phosphate + CTP + H+ -> CDP-choline + diphosphate in the cytoplasm. choline phosphate cytididyltransferase (EC 2.7.7.15), encoded by YALI0D18271g. Reaction included due to orthology and bidirectional BLAST with S. cerevisiae gene, added by getModelFromHomology
- phosphatidyl-L-serine [mitochondrial membrane] + 0.0475894 prot_Q6C893 [cytoplasm] + H+ [mitochondrial membrane] -> phosphatidylethanolamine [mitochondrial membrane] + CO2 [mitochondrial membrane]. phosphatidylserine decarboxylase (EC 4.1.1.65), encoded by YALI0D21604g. Reaction included due to bidirectional BLAST with S. cerevisiae gene, collapsed lipid metabolism
- phosphatidyl-L-serine [Golgi membrane] + 0.100252 prot_Q6CAE7 [cytoplasm] + H+ [Golgi membrane] -> phosphatidylethanolamine [Golgi membrane] + CO2 [Golgi membrane]. phosphatidylserine decarboxylase (EC 4.1.1.65), encoded by YALI0D03480g. Reaction included due to bidirectional BLAST with S. cerevisiae gene, collapsed lipid metabolism
- phosphatidyl-L-serine [vacuolar membrane] + 0.100252 prot_Q6CAE7 [cytoplasm] + H+ [vacuolar membrane] -> phosphatidylethanolamine [vacuolar membrane] + CO2 [vacuolar membrane]. phosphatidylserine decarboxylase (EC 4.1.1.65), encoded by YALI0D03480g. Reaction included due to bidirectional BLAST with S. cerevisiae gene, collapsed lipid metabolism
- phosphatidylcholine [cell envelope] + 62.3889 prot_Q6C5D8 [cytoplasm] + H2O [cell envelope] -> phosphatidate [cell envelope] + choline [cell envelope] + H+ [cell envelope]. phospholipase D, encoded by YALI0E18898g. Reaction included due to bidirectional BLAST with S. cerevisiae gene, collapsed lipid metabolism
- phosphatidylcholine [cell envelope] + 0.00978312 prot_Q6C5Q6 [cytoplasm] + H2O [cell envelope] -> 1-acylglycerophosphocholine [cell envelope] + fatty acid [cell envelope] + H+ [cell envelope]. PC phospholipase B (EC 3.1.1.5), encoded by YALI0E16060g. PMID 22345606. Reaction included due to bidirectional BLAST with S. cerevisiae gene, collapsed lipid metabolism
- 1-acylglycerophosphocholine [cell envelope] + 0.00978312 prot_Q6C5Q6 [cytoplasm] + H2O [cell envelope] -> fatty acid [cell envelope] + H+ [cell envelope] + sn-glycero-3-phosphocholine [cell envelope]. LPC phospholipase B (EC 3.1.1.5), encoded by YALI0E16060g. PMID 22345606. Reaction included due to bidirectional BLAST with S. cerevisiae gene, collapsed lipid metabolism
- 1-acylglycerophosphocholine [cell envelope] + 0.00884121 prot_Q6C9U9 [cytoplasm] + H2O [cell envelope] -> fatty acid [cell envelope] + H+ [cell envelope] + sn-glycero-3-phosphocholine [cell envelope]. LPC phospholipase B (EC 3.1.1.5), encoded by YALI0D08206g. PMID 22345606. Reaction included due to bidirectional BLAST with S. cerevisiae gene, collapsed lipid metabolism
- 1-acylglycerophosphocholine [cell envelope] + 0.00857286 prot_B5FVA8 [cytoplasm] + H2O [cell envelope] -> fatty acid [cell envelope] + H+ [cell envelope] + sn-glycero-3-phosphocholine [cell envelope]. LPC phospholipase B (EC 3.1.1.5), encoded by YALI0B01771g. PMID 22345606. Reaction included due to bidirectional BLAST with S. cerevisiae gene, collapsed lipid metabolism
- 1-acylglycerophosphocholine [cell envelope] + 0.00863066 prot_Q6C4Z3 [cytoplasm] + H2O [cell envelope] -> fatty acid [cell envelope] + H+ [cell envelope] + sn-glycero-3-phosphocholine [cell envelope]. LPC phospholipase B (EC 3.1.1.5), encoded by YALI0E22462g. PMID 22345606. Reaction included due to bidirectional BLAST with S. cerevisiae gene, collapsed lipid metabolism
- phosphatidylcholine [cell envelope] + 0.00884121 prot_Q6C9U9 [cytoplasm] + H2O [cell envelope] -> 1-acylglycerophosphocholine [cell envelope] + fatty acid [cell envelope] + H+ [cell envelope]. PC phospholipase B (EC 3.1.1.5), encoded by YALI0D08206g. PMID 22345606. Reaction included due to bidirectional BLAST with S. cerevisiae gene, collapsed lipid metabolism
- phosphatidylcholine [cell envelope] + 0.00857286 prot_B5FVA8 [cytoplasm] + H2O [cell envelope] -> 1-acylglycerophosphocholine [cell envelope] + fatty acid [cell envelope] + H+ [cell envelope]. PC phospholipase B (EC 3.1.1.5), encoded by YALI0B01771g. PMID 22345606. Reaction included due to bidirectional BLAST with S. cerevisiae gene, collapsed lipid metabolism
- phosphatidylcholine [cell envelope] + 0.00863066 prot_Q6C4Z3 [cytoplasm] + H2O [cell envelope] -> 1-acylglycerophosphocholine [cell envelope] + fatty acid [cell envelope] + H+ [cell envelope]. PC phospholipase B (EC 3.1.1.5), encoded by YALI0E22462g. PMID 22345606. Reaction included due to bidirectional BLAST with S. cerevisiae gene, collapsed lipid metabolism
- phosphatidylethanolamine [cell envelope] + 0.00978312 prot_Q6C5Q6 [cytoplasm] + H2O [cell envelope] -> fatty acid [cell envelope] + 1-acylglycerophosphoethanolamine [cell envelope] + H+ [cell envelope]. PE phospholipase B (EC 3.1.1.5), encoded by YALI0E16060g. PMID 22345606. Reaction included due to bidirectional BLAST with S. cerevisiae gene, collapsed lipid metabolism
- 1-acylglycerophosphoethanolamine [cell envelope] + 0.00978312 prot_Q6C5Q6 [cytoplasm] + H2O [cell envelope] -> fatty acid [cell envelope] + H+ [cell envelope] + sn-glycero-3-phosphoethanolamine [cell envelope]. LPE phospholipase B (EC 3.1.1.5), encoded by YALI0E16060g. PMID 22345606. Reaction included due to bidirectional BLAST with S. cerevisiae gene, collapsed lipid metabolism
- 1-acylglycerophosphoethanolamine [cell envelope] + 0.00884121 prot_Q6C9U9 [cytoplasm] + H2O [cell envelope] -> fatty acid [cell envelope] + H+ [cell envelope] + sn-glycero-3-phosphoethanolamine [cell envelope]. LPE phospholipase B (EC 3.1.1.5), encoded by YALI0D08206g. PMID 22345606. Reaction included due to bidirectional BLAST with S. cerevisiae gene, collapsed lipid metabolism
- 1-acylglycerophosphoethanolamine [cell envelope] + 0.00857286 prot_B5FVA8 [cytoplasm] + H2O [cell envelope] -> fatty acid [cell envelope] + H+ [cell envelope] + sn-glycero-3-phosphoethanolamine [cell envelope]. LPE phospholipase B (EC 3.1.1.5), encoded by YALI0B01771g. PMID 22345606. Reaction included due to bidirectional BLAST with S. cerevisiae gene, collapsed lipid metabolism
- 1-acylglycerophosphoethanolamine [cell envelope] + 0.00863066 prot_Q6C4Z3 [cytoplasm] + H2O [cell envelope] -> fatty acid [cell envelope] + H+ [cell envelope] + sn-glycero-3-phosphoethanolamine [cell envelope]. LPE phospholipase B (EC 3.1.1.5), encoded by YALI0E22462g. PMID 22345606. Reaction included due to bidirectional BLAST with S. cerevisiae gene, collapsed lipid metabolism
- phosphatidylethanolamine [cell envelope] + 0.00884121 prot_Q6C9U9 [cytoplasm] + H2O [cell envelope] -> fatty acid [cell envelope] + 1-acylglycerophosphoethanolamine [cell envelope] + H+ [cell envelope]. PE phospholipase B (EC 3.1.1.5), encoded by YALI0D08206g. PMID 22345606. Reaction included due to bidirectional BLAST with S. cerevisiae gene, collapsed lipid metabolism
- phosphatidylethanolamine [cell envelope] + 0.00857286 prot_B5FVA8 [cytoplasm] + H2O [cell envelope] -> fatty acid [cell envelope] + 1-acylglycerophosphoethanolamine [cell envelope] + H+ [cell envelope]. PE phospholipase B (EC 3.1.1.5), encoded by YALI0B01771g. PMID 22345606. Reaction included due to bidirectional BLAST with S. cerevisiae gene, collapsed lipid metabolism
- phosphatidylethanolamine [cell envelope] + 0.00863066 prot_Q6C4Z3 [cytoplasm] + H2O [cell envelope] -> fatty acid [cell envelope] + 1-acylglycerophosphoethanolamine [cell envelope] + H+ [cell envelope]. PE phospholipase B (EC 3.1.1.5), encoded by YALI0E22462g. PMID 22345606. Reaction included due to bidirectional BLAST with S. cerevisiae gene, collapsed lipid metabolism
- phosphatidyl-L-serine [cell envelope] + 0.00978312 prot_Q6C5Q6 [cytoplasm] + H2O [cell envelope] -> fatty acid [cell envelope] + 1-acylglycerophosphoserine [cell envelope] + H+ [cell envelope]. PS phospholipase B (EC 3.1.1.5), encoded by YALI0E16060g. PMID 22345606. Reaction included due to bidirectional BLAST with S. cerevisiae gene, collapsed lipid metabolism
- 1-acylglycerophosphoserine [cell envelope] + 0.00978312 prot_Q6C5Q6 [cytoplasm] + H2O [cell envelope] -> fatty acid [cell envelope] + H+ [cell envelope] + sn-glycero-3-phosphoserine [cell envelope]. LPS phospholipase B (EC 3.1.1.5), encoded by YALI0E16060g. PMID 22345606. Reaction included due to bidirectional BLAST with S. cerevisiae gene, collapsed lipid metabolism
- 1-acylglycerophosphoserine [cell envelope] + 0.00884121 prot_Q6C9U9 [cytoplasm] + H2O [cell envelope] -> fatty acid [cell envelope] + H+ [cell envelope] + sn-glycero-3-phosphoserine [cell envelope]. LPS phospholipase B (EC 3.1.1.5), encoded by YALI0D08206g. PMID 22345606. Reaction included due to bidirectional BLAST with S. cerevisiae gene, collapsed lipid metabolism
- 1-acylglycerophosphoserine [cell envelope] + 0.00857286 prot_B5FVA8 [cytoplasm] + H2O [cell envelope] -> fatty acid [cell envelope] + H+ [cell envelope] + sn-glycero-3-phosphoserine [cell envelope]. LPS phospholipase B (EC 3.1.1.5), encoded by YALI0B01771g. PMID 22345606. Reaction included due to bidirectional BLAST with S. cerevisiae gene, collapsed lipid metabolism
- 1-acylglycerophosphoserine [cell envelope] + 0.00863066 prot_Q6C4Z3 [cytoplasm] + H2O [cell envelope] -> fatty acid [cell envelope] + H+ [cell envelope] + sn-glycero-3-phosphoserine [cell envelope]. LPS phospholipase B (EC 3.1.1.5), encoded by YALI0E22462g. PMID 22345606. Reaction included due to bidirectional BLAST with S. cerevisiae gene, collapsed lipid metabolism
- phosphatidyl-L-serine [cell envelope] + 0.00884121 prot_Q6C9U9 [cytoplasm] + H2O [cell envelope] -> fatty acid [cell envelope] + 1-acylglycerophosphoserine [cell envelope] + H+ [cell envelope]. PS phospholipase B (EC 3.1.1.5), encoded by YALI0D08206g. PMID 22345606. Reaction included due to bidirectional BLAST with S. cerevisiae gene, collapsed lipid metabolism
- phosphatidyl-L-serine [cell envelope] + 0.00857286 prot_B5FVA8 [cytoplasm] + H2O [cell envelope] -> fatty acid [cell envelope] + 1-acylglycerophosphoserine [cell envelope] + H+ [cell envelope]. PS phospholipase B (EC 3.1.1.5), encoded by YALI0B01771g. PMID 22345606. Reaction included due to bidirectional BLAST with S. cerevisiae gene, collapsed lipid metabolism
- phosphatidyl-L-serine [cell envelope] + 0.00863066 prot_Q6C4Z3 [cytoplasm] + H2O [cell envelope] -> fatty acid [cell envelope] + 1-acylglycerophosphoserine [cell envelope] + H+ [cell envelope]. PS phospholipase B (EC 3.1.1.5), encoded by YALI0E22462g. PMID 22345606. Reaction included due to bidirectional BLAST with S. cerevisiae gene, collapsed lipid metabolism
- 1-phosphatidyl-1D-myo-inositol [cell envelope] + 0.00978312 prot_Q6C5Q6 [cytoplasm] + H2O [cell envelope] -> fatty acid [cell envelope] + 1-acylglycerophosphoinositol [cell envelope] + H+ [cell envelope]. PI phospholipase B (EC 3.1.1.5), encoded by YALI0E16060g. PMID 22345606. Reaction included due to bidirectional BLAST with S. cerevisiae gene, collapsed lipid metabolism
- 1-acylglycerophosphoinositol [cell envelope] + 0.00978312 prot_Q6C5Q6 [cytoplasm] + H2O [cell envelope] -> fatty acid [cell envelope] + H+ [cell envelope] + 1-(sn-glycero-3-phospho)-1D-myo-inositol [cell envelope]. LPI phospholipase B (EC 3.1.1.5), encoded by YALI0E16060g. PMID 22345606. Reaction included due to bidirectional BLAST with S. cerevisiae gene, collapsed lipid metabolism
- 1-acylglycerophosphoinositol [cell envelope] + 0.00884121 prot_Q6C9U9 [cytoplasm] + H2O [cell envelope] -> fatty acid [cell envelope] + H+ [cell envelope] + 1-(sn-glycero-3-phospho)-1D-myo-inositol [cell envelope]. LPI phospholipase B (EC 3.1.1.5), encoded by YALI0D08206g. PMID 22345606. Reaction included due to bidirectional BLAST with S. cerevisiae gene, collapsed lipid metabolism
- 1-acylglycerophosphoinositol [cell envelope] + 0.00857286 prot_B5FVA8 [cytoplasm] + H2O [cell envelope] -> fatty acid [cell envelope] + H+ [cell envelope] + 1-(sn-glycero-3-phospho)-1D-myo-inositol [cell envelope]. LPI phospholipase B (EC 3.1.1.5), encoded by YALI0B01771g. PMID 22345606. Reaction included due to bidirectional BLAST with S. cerevisiae gene, collapsed lipid metabolism
- 1-acylglycerophosphoinositol [cell envelope] + 0.00863066 prot_Q6C4Z3 [cytoplasm] + H2O [cell envelope] -> fatty acid [cell envelope] + H+ [cell envelope] + 1-(sn-glycero-3-phospho)-1D-myo-inositol [cell envelope]. LPI phospholipase B (EC 3.1.1.5), encoded by YALI0E22462g. PMID 22345606. Reaction included due to bidirectional BLAST with S. cerevisiae gene, collapsed lipid metabolism
- 1-phosphatidyl-1D-myo-inositol [cell envelope] + 0.00884121 prot_Q6C9U9 [cytoplasm] + H2O [cell envelope] -> fatty acid [cell envelope] + 1-acylglycerophosphoinositol [cell envelope] + H+ [cell envelope]. PI phospholipase B (EC 3.1.1.5), encoded by YALI0D08206g. PMID 22345606. Reaction included due to bidirectional BLAST with S. cerevisiae gene, collapsed lipid metabolism
- 1-phosphatidyl-1D-myo-inositol [cell envelope] + 0.00857286 prot_B5FVA8 [cytoplasm] + H2O [cell envelope] -> fatty acid [cell envelope] + 1-acylglycerophosphoinositol [cell envelope] + H+ [cell envelope]. PI phospholipase B (EC 3.1.1.5), encoded by YALI0B01771g. PMID 22345606. Reaction included due to bidirectional BLAST with S. cerevisiae gene, collapsed lipid metabolism
- 1-phosphatidyl-1D-myo-inositol [cell envelope] + 0.00863066 prot_Q6C4Z3 [cytoplasm] + H2O [cell envelope] -> fatty acid [cell envelope] + 1-acylglycerophosphoinositol [cell envelope] + H+ [cell envelope]. PI phospholipase B (EC 3.1.1.5), encoded by YALI0E22462g. PMID 22345606. Reaction included due to bidirectional BLAST with S. cerevisiae gene, collapsed lipid metabolism
- 1,2-diacylglycerol 3-diphosphate [vacuolar membrane] + 0.00230084 prot_Q6CEM4 [cytoplasm] + H2O [vacuolar membrane] -> phosphatidate [vacuolar membrane] + phosphate [vacuolar membrane] + H+ [vacuolar membrane]. DGPP phosphatase (EC 3.1.3.4, 3.1.3.81), encoded by YALI0B14531g. PMID 22345606. Reaction included due to bidirectional BLAST with S. cerevisiae gene, collapsed lipid metabolism
- 1-acyl-sn-glycerol 3-phosphate [vacuolar membrane] + 0.00230084 prot_Q6CEM4 [cytoplasm] + H2O [vacuolar membrane] -> 1-monoglyceride [vacuolar membrane] + phosphate [vacuolar membrane]. lysoPA phosphatase, vacuolar membrane (EC 3.1.3.4, 3.1.3.81), encoded by YALI0B14531g. PMID 22345606. Reaction included due to bidirectional BLAST with S. cerevisiae gene, collapsed lipid metabolism
- phosphatidylcholine [lipid particle] + 0.947732 prot_Q6C282 [cytoplasm] + H2O [lipid particle] -> fatty acid [lipid particle] + 1-acylglycerophosphocholine [lipid particle] + H+ [lipid particle]. PC phospholipase A2, lipid particle (EC 3.1.1.3), encoded by YALI0F10010g. PMID 22345606. Reaction included due to bidirectional BLAST with S. cerevisiae gene, collapsed lipid metabolism
- phosphatidylethanolamine [lipid particle] + 0.00161707 prot_Q6C282 [cytoplasm] + H2O [lipid particle] -> fatty acid [lipid particle] + 1-acylglycerophosphoethanolamine [lipid particle] + H+ [lipid particle]. PE phospholipase A2, lipid particle (EC 3.1.1.3), encoded by YALI0F10010g. PMID 22345606. Reaction included due to bidirectional BLAST with S. cerevisiae gene, collapsed lipid metabolism
- phosphatidylglycerol [mitochondrial membrane] + CDP-diacylglycerol [mitochondrial membrane] + 447.233 prot_Q6C0K8 [cytoplasm] -> cardiolipin [mitochondrial membrane] + H+ [mitochondrial membrane] + CMP [mitochondrial membrane]. cardiolipin synthase (EC 2.7.8.-), encoded by YALI0F23837g. Reaction included due to bidirectional BLAST with S. cerevisiae gene, collapsed lipid metabolism
- cardiolipin [mitochondrial membrane] + 0.000971456 prot_Q6C8Q4 [cytoplasm] + H2O [mitochondrial membrane] -> monolysocardiolipin [mitochondrial membrane] + fatty acid [mitochondrial membrane] + H+ [mitochondrial membrane]. CL phospholipase (EC 3.5.1.-), encoded by YALI0D17842g. PMID 22345606. Reaction included due to bidirectional BLAST with S. cerevisiae gene, collapsed lipid metabolism
- monolysocardiolipin [mitochondrial membrane] + phosphatidylcholine [mitochondrial membrane] + 0.86101 prot_Q6CBZ7 [cytoplasm] -> cardiolipin [mitochondrial membrane] + 1-acylglycerophosphocholine [mitochondrial membrane]. MLCL:PC acyltransferase (EC 2.3.1.23), encoded by YALI0C14036g. PMID 22345606. Reaction included due to bidirectional BLAST with S. cerevisiae gene, collapsed lipid metabolism
- cardiolipin [mitochondrial membrane] + 1-acylglycerophosphocholine [mitochondrial membrane] + 0.86101 prot_Q6CBZ7 [cytoplasm] -> monolysocardiolipin [mitochondrial membrane] + phosphatidylcholine [mitochondrial membrane]. MLCL:PC acyltransferase (reversible) (EC 2.3.1.23), encoded by YALI0C14036g. PMID 22345606. Reaction included due to bidirectional BLAST with S. cerevisiae gene, collapsed lipid metabolism
- phosphatidate [endoplasmic reticulum membrane] + 1.56826 prot_Q6C5X0 [cytoplasm] + H+ [endoplasmic reticulum membrane] + CTP [endoplasmic reticulum membrane] -> CDP-diacylglycerol [endoplasmic reticulum membrane] + diphosphate [endoplasmic reticulum membrane]. CDP-diacylglycerol synthase (EC 2.7.7.41), encoded by YALI0E14443g. Reaction included due to bidirectional BLAST with S. cerevisiae gene, collapsed lipid metabolism
- CDP-diacylglycerol [endoplasmic reticulum membrane] + 1.56826 prot_Q6C5X0 [cytoplasm] + diphosphate [endoplasmic reticulum membrane] -> phosphatidate [endoplasmic reticulum membrane] + H+ [endoplasmic reticulum membrane] + CTP [endoplasmic reticulum membrane]. CDP-diacylglycerol synthase (reversible) (EC 2.7.7.41), encoded by YALI0E14443g. Reaction included due to bidirectional BLAST with S. cerevisiae gene, collapsed lipid metabolism
- diglyceride [endoplasmic reticulum membrane] + 0.248545 prot_Q6C158 [cytoplasm] + CTP [endoplasmic reticulum membrane] -> phosphatidate [endoplasmic reticulum membrane] + H+ [endoplasmic reticulum membrane] + CDP [endoplasmic reticulum membrane]. DAG kinase (EC 2.7.1.174), encoded by YALI0F19052g. PMID 22345606. Reaction included due to bidirectional BLAST with S. cerevisiae gene, collapsed lipid metabolism
- CDP-diacylglycerol [endoplasmic reticulum membrane] + 15.6201 prot_Q6C104 [cytoplasm] + myo-inositol [endoplasmic reticulum membrane] -> 1-phosphatidyl-1D-myo-inositol [endoplasmic reticulum membrane] + H+ [endoplasmic reticulum membrane] + CMP [endoplasmic reticulum membrane]. phosphatidylinositol synthase (EC 2.7.8.11), encoded by YALI0F20328g. Reaction included due to bidirectional BLAST with S. cerevisiae gene, collapsed lipid metabolism
- CDP-diacylglycerol [endoplasmic reticulum membrane] + 0.0224274 prot_Q6C9T5 [cytoplasm] + L-serine [endoplasmic reticulum membrane] -> H+ [endoplasmic reticulum membrane] + CMP [endoplasmic reticulum membrane] + phosphatidyl-L-serine [endoplasmic reticulum membrane]. PS synthase (EC 2.7.8.8), encoded by YALI0D08514g. Reaction included due to bidirectional BLAST with S. cerevisiae gene, collapsed lipid metabolism
- phosphatidate [mitochondrial membrane] + 1.56826 prot_Q6C5X0 [cytoplasm] + CTP [mitochondrial membrane] + H+ [mitochondrial membrane] -> CDP-diacylglycerol [mitochondrial membrane] + diphosphate [mitochondrial membrane]. CDP-diacylglycerol synthase (EC 2.7.7.41), encoded by YALI0E14443g. Reaction included due to bidirectional BLAST with S. cerevisiae gene, collapsed lipid metabolism
- CDP-diacylglycerol [mitochondrial membrane] + 1.56826 prot_Q6C5X0 [cytoplasm] + diphosphate [mitochondrial membrane] -> phosphatidate [mitochondrial membrane] + CTP [mitochondrial membrane] + H+ [mitochondrial membrane]. CDP-diacylglycerol synthase (reversible) (EC 2.7.7.41), encoded by YALI0E14443g. Reaction included due to bidirectional BLAST with S. cerevisiae gene, collapsed lipid metabolism
- CDP-diacylglycerol [mitochondrial membrane] + 7.217 prot_Q6C5Y3 [cytoplasm] + glycerol 3-phosphate [mitochondrial membrane] -> 3-(3-sn-phosphatidyl)-sn-glycerol 1-phosphate [mitochondrial membrane] + H+ [mitochondrial membrane] + CMP [mitochondrial membrane]. phosphatidylglycerolphosphate synthase (EC 2.7.8.5), encoded by YALI0E14102g. Reaction included due to bidirectional BLAST with S. cerevisiae gene, collapsed lipid metabolism
- 3-(3-sn-phosphatidyl)-sn-glycerol 1-phosphate [mitochondrial membrane] + 0.248299 prot_Q6CH12 [cytoplasm] + H2O [mitochondrial membrane] -> phosphatidylglycerol [mitochondrial membrane] + phosphate [mitochondrial membrane]. PGP phosphatase (EC 3.1.3.27), encoded by YALI0A14157g. PMID 22345606. Reaction included due to bidirectional BLAST with S. cerevisiae gene, collapsed lipid metabolism
- phosphatidylglycerol [mitochondrial membrane] + 0.460503 prot_Q6C2F9 [cytoplasm] + H2O [mitochondrial membrane] -> diglyceride [mitochondrial membrane] + H+ [mitochondrial membrane] + glycerol 3-phosphate [mitochondrial membrane]. PG phospholipase C (EC 3.1.4.-), encoded by YALI0F08217g. PMID 22345606. Reaction included due to bidirectional BLAST with S. cerevisiae gene, collapsed lipid metabolism
- 0.563839 prot_Q6CEQ0 [cytoplasm] + FAD [mitochondrion] + glycerol 3-phosphate [mitochondrion] -> dihydroxyacetone phosphate [mitochondrion] + FADH2 [mitochondrion]. glycerol-3-phosphate dehydrogenase (fad) (EC 1.1.5.3), encoded by YALI0B13970g. Reaction included due to orthology and bidirectional BLAST with S. cerevisiae gene, added by getModelFromHomology
- 0.0309537 prot_Q9UVF4 [cytoplasm] + dihydroxyacetone phosphate [mitochondrion] + H+ [mitochondrion] + NADH [mitochondrion] -> glycerol 3-phosphate [mitochondrion] + NAD [mitochondrion]. glycerol-3-phosphate dehydrogenase (NAD) (EC 1.1.1.8), encoded by YALI0B02948g. Reaction included due to orthology and bidirectional BLAST with S. cerevisiae gene, added by getModelFromHomology

Genes: YALI0F23837g, YALI0E14443g, YALI0E16907g, YALI0D18271g, YALI0C10989g, YALI0B13970g, YALI0B02948g, YALI0C00209g, YALI0E32791g, YALI0E06061g, YALI0E12441g, YALI0E14102g, YALI0F20328g, YALI0D21604g, YALI0D03480g, YALI0D08514g, YALI0C06303g, YALI0E18898g, YALI0F19052g, YALI0A14157g, YALI0D17842g, YALI0C14036g, YALI0B11044g, YALI0E16060g, YALI0D08206g, YALI0B01771g, YALI0E22462g, YALI0F08217g, YALI0B14531g, YALI0F10010g